GCA_006742065.1 (dienerlab/2026_strain_course): indole-3-acetate biosynthesis VI (bacteria)
Organism: an organism or community that the file does not name
9 reactions and 5 genes.

1. L-Aspartate:2-oxoglutarate aminotransferase, EC 2.6.1.1, 2.6.1.57, 2.6.1.27
   2-Oxoglutarate + L-Aspartate <=> L-Glutamate + Oxaloacetate  (cytosol)
   Genes: AP019716_1_1581 or AP019716_1_2242 or AP019716_1_612 or AP019716_1_792 or AP019716_1_831

2. L-Tryptophan:2-oxoglutarate aminotransferase, EC 2.6.1.1, 2.6.1.57, 2.6.1.27
   2-Oxoglutarate + L-Tryptophan <=> L-Glutamate + Indolepyruvate  (cytosol)
   Genes: AP019716_1_1581 or AP019716_1_2242 or AP019716_1_612 or AP019716_1_792 or AP019716_1_831

3. L-Phenylalanine:2-oxoglutarate aminotransferase, EC 2.6.1.1, 2.6.1.57, 2.6.1.27
   2-Oxoglutarate + L-Phenylalanine <=> L-Glutamate + Phenylpyruvate  (cytosol)
   Genes: AP019716_1_1581 or AP019716_1_2242 or AP019716_1_612 or AP019716_1_792 or AP019716_1_831

4. L-Tyrosine:2-oxoglutarate aminotransferase, EC 2.6.1.1, 2.6.1.57, 2.6.1.27
   2-Oxoglutarate + L-Tyrosine <=> L-Glutamate + p-hydroxyphenylpyruvate  (cytosol)
   Genes: AP019716_1_1581 or AP019716_1_2242 or AP019716_1_612 or AP019716_1_792 or AP019716_1_831

5. L-Cysteine:2-oxoglutarate aminotransferase, EC 2.6.1.1, 2.6.1.57, 2.6.1.27
   2-Oxoglutarate + L-Cysteine <=> L-Glutamate + Mercaptopyruvate  (cytosol)
   Genes: AP019716_1_1581 or AP019716_1_2242 or AP019716_1_612 or AP019716_1_792 or AP019716_1_831

6. L-Cysteate:2-oxoglutarate aminotransferase, EC 2.6.1.1, 2.6.1.57, 2.6.1.27
   2-Oxoglutarate + L-Cysteate <=> L-Glutamate + 3-Sulfopyruvate  (cytosol)
   Genes: AP019716_1_1581 or AP019716_1_2242 or AP019716_1_612 or AP019716_1_792 or AP019716_1_831

7. 3-Sulfino-L-alanine:2-oxoglutarate aminotransferase, EC 2.6.1.1, 2.6.1.57, 2.6.1.27
   2-Oxoglutarate + 3-Sulfinoalanine <=> L-Glutamate + 3-Sulfinopyruvate  (cytosol)
   Genes: AP019716_1_1581 or AP019716_1_2242 or AP019716_1_612 or AP019716_1_792 or AP019716_1_831

8. 5-Hydroxy-L-tryptophan:2-oxoglutarate aminotransferase, EC 2.6.1.1, 2.6.1.57, 2.6.1.27
   2-Oxoglutarate + 5-Hydroxy-L-tryptophan <=> L-Glutamate + 5-Hydroxyindolepyruvate  (cytosol)
   Genes: AP019716_1_1581 or AP019716_1_2242 or AP019716_1_612 or AP019716_1_792 or AP019716_1_831

9. L-erythro-4-Hydroxyglutamate:2-oxoglutarate aminotransferase, EC 2.6.1.1, 2.6.1.57, 2.6.1.27
   2-Oxoglutarate + (2S,4R)-2-amino-4-hydroxypentanedioate <=> L-Glutamate + (2R)-2-hydroxy-4-oxopentanedioate  (cytosol)
   Genes: AP019716_1_1581 or AP019716_1_2242 or AP019716_1_612 or AP019716_1_792 or AP019716_1_831